One subsystem of Model Exported from COBRA Toolbox (hongzhonglu/yeast_GEM_multi_omics_analysis), a genome-scale metabolic model of Saccharomyces cerevisiae S288C: 13 reactions and 12 genes.

- H2O + indol-3-ylacetaldehyde + NAD => 2 H+ + indole-3-acetate + NADH in the cytoplasm. aldehyde dehydrogenase (indole-3-acetaldehyde, NAD), encoded by ALD4.
- H2O + indol-3-ylacetaldehyde + NADP(+) => 2 H+ + indole-3-acetate + NADPH in the cytoplasm. aldehyde dehydrogenase (indole-3-acetaldehyde, NADP), encoded by ALD5 or ALD4.
- H+ + indole-3-pyruvate => CO2 + indol-3-ylacetaldehyde in the cytoplasm. indole-3-pyruvate decarboxylase, encoded by PDC6 or PDC1 or PDC5.
- H2O + indol-3-ylacetaldehyde + NADP(+) => 2 H+ + indole-3-acetate + NADPH in the cytoplasm. aldehyde dehydrogenase (indole-3-acetaldehyde, NADP), encoded by ALD6.
- H2O + indol-3-ylacetaldehyde + NAD => 2 H+ + indole-3-acetate + NADH in the cytoplasm. Indole-3-acetaldehyde:NAD+ oxidoreductase, encoded by HFD1. added after new annotation (PR #142)
- L-tryptophan + oxygen => N-formyl-L-kynurenine in the cytoplasm. L-tryptophan:oxygen 2,3-oxidoreductase (decyclizing), encoded by BNA2.
- H2O + N-formyl-L-kynurenine => formate + H+ + L-kynurenine in the cytoplasm. N-formyl-L-kynurenine amidohydrolase, encoded by BNA7.
- H+ + L-kynurenine + NADPH + oxygen => 3-hydroxy-L-kynurenine + H2O + NADP(+) in the cytoplasm. kynurenine 3-monooxygenase, encoded by BNA4.
- 3-hydroxy-L-kynurenine + H2O => 3-hydroxyanthranilate + H+ + L-alanine in the cytoplasm. 3-hydroxy-L-kynurenine hydrolase, encoded by BNA5. model.S(601,40) curated (PR #222)
- 3-hydroxyanthranilate + oxygen => 2-amino-3-carboxymuconate-6-semialdehyde in the cytoplasm. 3-hydroxyanthranilate 3,4-dioxygenase, encoded by BNA1. KEGG ID curated (PR #220) | model.S(601,42) curated (PR #222)
- 2-amino-3-carboxymuconate-6-semialdehyde => H+ + H2O + quinolinate in the cytoplasm. spontaneous 2-amino-3-carboxymuconate-6-semialdehyde to quinolinate, no gene assigned. model.S(601,849) curated (PR #222)
- 2 H+ + NADPH + kynurenic acid => H2O + NADP(+) + quinaldic acid in the cytoplasm. spontaneous kynurenic acid to quinaldic acid, no gene assigned. MetaNetX ID curated (PR #220) | KEGG ID curated (PR #220) | model.S(951,848) curated (PR #222) | model.S(955,848) curated (PR #222) | model.S(610,848) curated (PR #222) | model.S(601,848) curated (PR #222)
- H2O + NAD + 5-Hydroxyindoleacetaldehyde <=> 2 H+ + NADH + 5-Hydroxyindoleacetate in the cytoplasm. 5-Hydroxyindoleacetaldehyde:NAD+ oxidoreductase, encoded by HFD1. added after new annotation (PR #142) | model.S(601,3662) curated (PR #222)

Subsystem: Tryptophan metabolism